# Cardiolipin Biosynthesis CL(14:0/16:1(9Z)/20:5(5Z,8Z,11Z,14Z,17Z)/18:0) (SMP0200250, PW201943)

Organism: Homo sapiens
Category: Metabolite Pathway / Metabolic

## Summary
Cardiolipin (CL) is an important component of the inner mitochondrial membrane where it constitutes about 20% of the total lipid composition. It is essential for the optimal function of numerous enzymes that are involved in mitochondrial energy metabolism (Wikipedia). Cardiolipin biosynthesis occurs mainly in the mitochondria, but there also exists an alternative synthesis route for CDP-diacylglycerol that takes place in the endoplasmic reticulum. This second route may supplement this pathway. All membrane-localized enzymes are coloured dark green in the image. First, dihydroxyacetone phosphate (or glycerone phosphate) from glycolysis is used by the cytosolic enzyme glycerol-3-phosphate dehydrogenase [NAD(+)] to synthesize sn-glycerol 3-phosphate. Second, the mitochondrial outer membrane enzyme glycerol-3-phosphate acyltransferase esterifies an acyl-group to the sn-1 position of sn-glycerol 3-phosphate to form 1-acyl-sn-glycerol 3-phosphate (lysophosphatidic acid or LPA). Third, the enzyme 1-acyl-sn-glycerol-3-phosphate acyltransferase converts LPA into phosphatidic acid (PA or 1,2-diacyl-sn-glycerol 3-phosphate) by esterifying an acyl-group to the sn-2 position of the glycerol backbone. PA is then transferred to the inner mitochondrial membrane to continue cardiolipin synthesis. Fourth, magnesium-dependent phosphatidate cytidylyltransferase catalyzes the conversion of PA into CDP-diacylglycerol. Fifth, CDP-diacylglycerol--glycerol-3-phosphate 3-phosphatidyltransferase synthesizes phosphatidylglycerophosphate (PGP). Sixth, phosphatidylglycerophosphatase and protein-tyrosine phosphatase dephosphorylates PGP to form phosphatidylglycerol (PG). Last, cardiolipin synthase catalyzes the synthesis of cardiolipin by transferring a phosphatidyl group from a second CDP-diacylglycerol to PG. It requires a divalent metal cation cofactor.

## Proteins
Glycerol-3-phosphate dehydrogenase [NAD(+)], cytoplasmic (GPD1, P21695); 1-Acyl-sn-glycerol-3-phosphate acyltransferase epsilon (AGPAT5, Q9NUQ2); Phosphatidate cytidylyltransferase 2 (CDS2, O95674); CDP-diacylglycerol--glycerol-3-phosphate 3-phosphatidyltransferase, mitochondrial (PGS1, Q32NB8); Phosphatidylglycerophosphatase and protein-tyrosine phosphatase 1 (PTPMT1, Q8WUK0); Cardiolipin synthase (CRLS1, Q9UJA2); Glycerol-3-phosphate acyltransferase

## Genes in the diagram
GPAM

## Metabolites
CDP-DG(14:0/16:1(9Z)); Coenzyme A; Cytidine monophosphate; Cytidine triphosphate; Dihydroxyacetone phosphate; Glycerol 3-phosphate; Hydrogen Ion; LysoPA(14:0/0:0); NAD; NADH; PA(14:0/16:1(9Z)); Palmitoleyl-CoA; PG(16:0/16:0); PGP(14:0/16:1(9Z)); Phosphate; Pyrophosphate; Tetradecanoyl-CoA ; Water

## Reactions among these elements
1. Dihydroxyacetone phosphate + NADH => Glycerol 3-phosphate + NAD; catalysed by Glycerol-3-phosphate dehydrogenase [NAD(+)], cytoplasmic (GPD1)
2. CDP-DG(14:0/16:1(9Z)) + Glycerol 3-phosphate => PGP(14:0/16:1(9Z)) + Cytidine monophosphate; catalysed by CDP-diacylglycerol--glycerol-3-phosphate 3-phosphatidyltransferase, mitochondrial
3. Tetradecanoyl-CoA  + Glycerol 3-phosphate => Coenzyme A + LysoPA(14:0/0:0); catalysed by Glycerol-3-phosphate acyltransferase (GPAM), glycerol-3-phosphate acyltransferase
4. LysoPA(14:0/0:0) + Palmitoleyl-CoA => Coenzyme A + PA(14:0/16:1(9Z)); catalysed by 1-Acyl-sn-glycerol-3-phosphate acyltransferase epsilon

## References
PMID 16678169, PMID 21173190, PMID 22409430, PMID 16460752, PMID 24549054, PMID 7772607, PMID 14702039, PMID 17974005